Genome-scale model of Yarrowia lipolytica W29 (yhong075-sketch/iyali26_gem): Sulfur metabolism
Organism: Yarrowia lipolytica
7 reactions and 8 genes.

1. sulfate adenylyltransferase (R743), EC 2.7.7.4
   ATP + sulphate => diphosphate + 5'-adenylyl sulfate  (cytoplasm)
   Genes: COBRAProtein634
   Rhea 18133, 18134; KEGG R00529; MetaNetX MNXR188820

2. adenylyl-sulfate kinase (R127), EC 2.7.1.25
   ATP + 5'-adenylyl sulfate => ADP + 3'-phospho-5'-adenylyl sulfate  (cytoplasm)
   Genes: COBRAProtein116
   Rhea 24152, 24153; KEGG R00509; MetaNetX MNXR190488

3. phosphoadenylyl-sulfate reductase (thioredoxin) (R633), EC 1.8.4.8
   3'-phospho-5'-adenylyl sulfate + TRX1 => 2 H+_p+1 + adenosine 3',5'-bismonophosphate + TRX1-disulphide + sulphite  (cytoplasm)
   Genes: YALI1_F02309g and YALI1_B10635g
   MetaNetX MNXR145903

4. 3',5'-bisphosphate nucleotidase (R28), EC 3.1.3.7
   H2O + adenosine 3',5'-bismonophosphate + 4 H+_p+1 => phosphate + AMP  (cytoplasm)
   Genes: YALI1_F35109g
   Rhea 10040, 10041; KEGG R00188; MetaNetX MNXR190736

5. sulfite reductase (NADPH2) (R745), EC 1.8.1.2
   2 H+_p+1 + 3 NADPH + sulphite => 3 H2O + 3 NADP(+)_C21H28N7O17P3 + hydrogen sulfide  (cytoplasm)
   Genes: YALI1_D14058g and YALI1_E19603g
   Rhea 13801, 13802; KEGG R00858; MetaNetX MNXR104650

6. 3'-Phospho-5'-adenylyl sulfate 3'-phosphohydrolase (R1938), EC 3.1.3.7
   H2O + 3'-phospho-5'-adenylyl sulfate => phosphate + 5'-adenylyl sulfate  (cytoplasm)
   Genes: YALI1_F35109g
   Rhea 77639, 77640; KEGG R00508; MetaNetX MNXR190738

7. sulfate adenylyltransferase (ADP) (R744), EC 2.7.7.5
   ADP + sulphate => phosphate + 5'-adenylyl sulfate  (cytoplasm)
   Genes: YALI1_F37916g
   Rhea 16529, 16530; KEGG R00530; MetaNetX MNXR188850